One subsystem of Path2Models BMID000000141995, a genome-scale metabolic model of Chlamydia trachomatis serovar L2b (strain UCH-1/proctitis): 21 reactions and 18 genes.
The model assigns no subsystems; reactions are grouped by the KEGG pathway of their KEGG reaction, so a group may be only a fragment of its pathway. Arrows are two-way because the pipeline did not curate directions.

- H(+) + oxalatosuccinate(3-) <-> CO(2) + 2-oxoglutarate in the intracellular. oxalosuccinate carboxy-lyase (2-oxoglutarate-forming) (EC 1.1.1.41, 1.1.1.42, 4.1.1.-), no gene assigned.
- 2 H(+) + 2-oxoglutarate + Thiamine diphosphate <-> CO(2) + 3-Carboxy-1-hydroxypropyl-ThPP in the intracellular. R00621 (EC 1.2.4.2), encoded by CTLon_0305 or CTLon_0306 or CTLon_0653 or CTLon_0814.
- [Dihydrolipoyllysine-residue succinyltransferase] S-succinyldihydrolipoyllysine + Thiamine diphosphate <-> 3-Carboxy-1-hydroxypropyl-ThPP + Enzyme N6-(lipoyl)lysine in the intracellular. R03316 (EC 1.2.4.2), encoded by CTLon_0305 or CTLon_0306 or CTLon_0653 or CTLon_0814.
- H(+) + [Dihydrolipoyllysine-residue acetyltransferase] S-acetyldihydrolipoyllysine + Thiamine diphosphate <-> 2-Hydroxyethyl-ThPP + Enzyme N6-(lipoyl)lysine in the intracellular. R03270 (EC 1.2.4.1), encoded by CTLon_0493 or CTLon_0494 or CTLon_0495 or CTLon_0814.
- H(+) + H(+) + pyruvate + Thiamine diphosphate <-> CO(2) + 2-Hydroxyethyl-ThPP in the intracellular. pyruvate:thiamin diphosphate acetaldehydetransferase (decarboxylating) (EC 1.2.4.1, 2.2.1.6, 4.1.1.1), encoded by CTLon_0493 or CTLon_0494 or CTLon_0495 or CTLon_0814 or MetaCyc_GJU4_259_MONOMER or MetaCyc_GJU4_260_MONOMER or MetaCyc_GJU4_261_MONOMER.
- H(+) + oxaloacetate + GTP <-> CO(2) + GDP(2-) + phosphoenolpyruvate in the intracellular. GTP:oxaloacetate carboxy-lyase (adding GTP;phosphoenolpyruvate-forming) (EC 4.1.1.32), encoded by CTLon_0079 or MetaCyc_GJU4_751_MONOMER.
- H(+) + CO(2) + phosphoenolpyruvate + IDP <-> ITP(3-) + oxaloacetate in the intracellular. ITP:oxaloacetate carboxy-lyase (adding ITP; phosphoenolpyruvate-forming) (EC 4.1.1.32, 4.1.1.49), encoded by CTLon_0079.
- H(+) + phosphate + IDP + succinyl-CoA(5-) <-> CoA + succinate(2-) + ITP(3-) in the intracellular. Succinate:CoA ligase (IDP-forming) (EC 6.2.1.4), encoded by CTLon_0193 or CTLon_0194.
- ADP + phosphate + succinyl-CoA(5-) <-> CoA + succinate(2-) + ATP in the intracellular. Succinate:CoA ligase (ADP-forming) (EC 6.2.1.4, 6.2.1.5), encoded by CTLon_0193 or CTLon_0194.
- H(+) + CoA + succinate(2-) + GTP <-> GDP(2-) + phosphate + succinyl-CoA(5-) in the intracellular. Succinate:CoA ligase (GDP-forming) (EC 6.2.1.4), encoded by CTLon_0193 or CTLon_0194.
- dihydrolipoylprotein + succinyl-CoA(5-) <-> CoA + [Dihydrolipoyllysine-residue succinyltransferase] S-succinyldihydrolipoyllysine in the intracellular. succinyl-CoA:enzyme N6-(dihydrolipoyl)lysine S-succinyltransferase (EC 2.3.1.61), encoded by CTLon_0306 or CTLon_0653 or CTLon_0305 or CTLon_0814.
- 2 H(+) + CO(2) + 2 reduced ferredoxin + succinyl-CoA(5-) <-> CoA + 2 oxidized ferredoxin + 2-oxoglutarate in the intracellular. 2-oxoglutarate:ferredoxin oxidoreductase (decarboxylating) (EC 1.2.7.3), encoded by CTLon_0305 or CTLon_0306 or CTLon_0653 or CTLon_0814.
- H(+) + CO(2) + reduced ferredoxin + acetyl-CoA(4-) <-> CoA + oxidized ferredoxin + pyruvate in the intracellular. pyruvate:ferredoxin 2-oxidoreductase (CoA-acetylating) (EC 1.2.7.-, 1.2.7.1), encoded by CTLon_0493 or CTLon_0494 or CTLon_0495 or CTLon_0814.
- succinate(2-) + Ubiquinone <-> Ubiquinol + fumarate(2-) in the intracellular. Succinate:ubiquinone oxidoreductase (EC 1.3.5.1), encoded by CTLon_0848 or CTLon_0849.
- H2O + fumarate(2-) <-> (S)-malate in the intracellular. (S)-malate hydro-lyase (fumarate-forming) (EC 4.2.1.2), no gene assigned.
- H(+) + NADH(2-) + oxaloacetate <-> NAD(+) + (S)-malate in the intracellular. (S)-malate:NAD+ oxidoreductase (EC 1.1.1.299, 1.1.1.37, 1.1.1.38), encoded by CTLon_0628.
- H(+) + NADH(2-) + Enzyme N6-(lipoyl)lysine <-> dihydrolipoylprotein + NAD(+) in the intracellular. enzyme N6-(dihydrolipoyl)lysine:NAD+ oxidoreductase (EC 1.8.1.4), encoded by CTLon_0814 or CTLon_0305 or CTLon_0306 or CTLon_0653 or CTLon_0592 or CTLon_0493 or CTLon_0494 or CTLon_0495.
- dihydrolipoylprotein + acetyl-CoA(4-) <-> CoA + [Dihydrolipoyllysine-residue acetyltransferase] S-acetyldihydrolipoyllysine in the intracellular. acetyl-CoA:enzyme N6-(dihydrolipoyl)lysine S-acetyltransferase (EC 2.3.1.12), encoded by CTLon_0495 or CTLon_0493 or CTLon_0494 or CTLon_0814.
- CO(2) + ADP + phosphoenolpyruvate <-> ATP + oxaloacetate in the intracellular. ATP:oxaloacetate carboxy-lyase (transphosphorylating;phosphoenolpyruvate-forming) (EC 4.1.1.49), encoded by CTLon_0079 or MetaCyc_GJU4_751_MONOMER.
- H2O + acetyl-CoA(4-) + oxaloacetate <-> H(+) + CoA + citrate in the intracellular. acetyl-CoA:oxaloacetate C-acetyltransferase (thioester-hydrolysing) (EC 2.3.3.1, 2.3.3.3, 4.1.3.7), no gene assigned.
- H2O + cis-aconitate(3-) <-> citrate in the intracellular. citrate hydro-lyase (cis-aconitate-forming) (EC 4.2.1.3, 4.2.1.4), no gene assigned.

Genes: CTLon_0493, CTLon_0494, CTLon_0495, CTLon_0814, MetaCyc_GJU4_259_MONOMER, MetaCyc_GJU4_260_MONOMER, MetaCyc_GJU4_261_MONOMER, CTLon_0305, CTLon_0306, CTLon_0653, CTLon_0592, CTLon_0079, MetaCyc_GJU4_751_MONOMER, CTLon_0193, CTLon_0194, CTLon_0628, CTLon_0848, CTLon_0849

Subsystem: Citrate cycle (TCA cycle)